Alternate Carbon Metabolism in Parascardovia denticolens DSM 10105 JCM 12538
Subsystem of EMBL GEMs Parascardovia denticolens DSM 10105 JCM 12538, a genome-scale metabolic model of Parascardovia denticolens DSM 10105 JCM 12538. It holds 52 reactions and 36 genes.
The model file names no subsystems; reactions are grouped by the subsystem or pathway that their identifiers have in BiGG, VMH, KEGG or MetaCyc, so a group may be only a fragment of its pathway.

reaction | equation | compartment | EC | gene rule | PMID
5-dehydro-D-gluconate reductase | 5-Dehydro-D-gluconate + H+ + NADPH <-> D-Gluconate + NADP+ | cytosol | 1.1.1.69 | WP_006289005.1 | -
N-acetylglucosamine-6-phosphate deacetylase | N-Acetyl-D-glucosamine 6-phosphate + H2O -> Acetate + D-Glucosamine 6-phosphate | cytosol | 3.5.1.25 | WP_006289000.1 | -
Glucosamine-6-phosphate deaminase | D-Glucosamine 6-phosphate + H2O -> D-Fructose 6-phosphate + Ammonium | cytosol | 3.5.99.6 | WP_006290309.1 | -
Mannose-6-phosphate isomerase | D-Mannose 6-phosphate <-> D-Fructose 6-phosphate | cytosol | 5.3.1.8 | WP_006288873.1 or WP_006289566.1 | -
L-arabinose isomerase | L-Arabinose <-> L-Ribulose | cytosol | 5.3.1.4 | WP_006289667.1 | -
L-ribulokinase (L-ribulose) | ATP + L-Ribulose -> ADP + H+ + L-Ribulose 5-phosphate | cytosol | 2.7.1.16 | WP_006289665.1 | -
L-ribulose-phosphate 4-epimerase | L-Ribulose 5-phosphate <-> D-Xylulose 5-phosphate | cytosol | 5.1.3.4 | WP_006289666.1 | -
Arginine deiminase | L-Arginine + H2O -> L-Citrulline + Ammonium | cytosol | 3.5.3.6 | WP_006290632.1 | -
Cytidine hydrolase | Cytidine + H2O -> Cytosine + D-Ribose | cytosol | 3.2.2.8 | WP_006288620.1 or WP_006289921.1 | -
Ribokinase | ATP + D-Ribose -> ADP + H+ + Alpha-D-Ribose 5-phosphate | cytosol | 2.7.1.15 | WP_006290619.1 | -
2-dehydro-3-deoxygluconokinase | 2-Dehydro-3-deoxy-D-gluconate + ATP -> 2-Dehydro-3-deoxy-D-gluconate 6-phosphate + ADP + H+ | cytosol | 2.7.1.45 | WP_006290310.1 | -
Beta-fructofuranosidase | H2O + Sucrose 6-phosphate -> D-Fructose + D-Glucose 6-phosphate | cytosol | 3.2.1.26 | WP_006290251.1 | -
Hexokinase (D-fructose:ATP) | ATP + D-Fructose -> ADP + D-Fructose 6-phosphate + H+ | cytosol | 2.7.1.4 | WP_006289354.1 | -
Phosphoglucomutase | D-Glucose 1-phosphate <-> D-Glucose 6-phosphate | cytosol | 5.4.2.5 | WP_006288581.1 or WP_006288813.1 or WP_036737396.1 | -
Alpha,alpha-trehalose-phosphate synthase (UDP-forming) | D-Glucose 6-phosphate + UDPglucose -> H+ + Alpha,alpha'-Trehalose 6-phosphate + UDP | cytosol | 2.4.1.15 | - | -
Trehalose-6-phosphate hydrolase | H2O + Alpha,alpha'-Trehalose 6-phosphate -> D-Glucose 6-phosphate + D-Glucose | cytosol | 3.2.1.93 | WP_006288524.1 or WP_006290071.1 or WP_036737456.1 | -
A-galactosidase (melibiose) | H2O + Melibiose -> D-Galactose + D-Glucose | cytosol | 3.2.1.22 | WP_006288519.1 | -
Galactokinase | ATP + D-Galactose <-> ADP + Alpha-D-Galactose 1-phosphate + H+ | cytosol | 2.7.1.6 | WP_006288830.1 | -
Glycerol dehydrogenase | Glycerol + NAD+ -> Dihydroxyacetone + H+ + NADH | cytosol | 1.1.1.6 | WP_006289343.1 | -
Dihydroxyacetone phosphotransferase | Dihydroxyacetone + Phosphoenolpyruvate -> Dihydroxyacetone phosphate + Pyruvate | cytosol | 2.7.1.121 | - | -
B-galactosidase | H2O + Lactose -> D-Galactose + D-Glucose | cytosol | 3.2.1.23 | WP_006289687.1 | -
Lacaldehyde reductase (S-propane-1,2-diol forming) | H+ + L-Lactaldehyde + NADH <-> (S)-Propane-1,2-diol + NAD+ | cytosol | 1.1.1.77 | WP_006289828.1 | -
2-Oxobutanoate formate lyase | 2-Oxobutanoate + CoA -> Formate + Propanoyl-CoA | cytosol | 2.3.1.54 | WP_006289262.1 or (WP_006289262.1 and WP_006291614.1) | -
Phosphate acetyltransferase | Phosphate + Propanoyl-CoA -> CoA + Propanoyl phosphate | cytosol | 2.3.1.8 | WP_006289089.1 | -
Propionate kinase | ADP + Propanoyl phosphate <-> ATP + Propionate (n-C3:0) | cytosol | 2.7.2.15 | WP_006289087.1 | -
Acetate-CoA ligase (ADP-forming) | ATP + CoA + Propionate (n-C3:0) -> ADP + Phosphate + Propanoyl-CoA | cytosol | 6.2.1.13 | - | -
Phosphomannomutase | D-Mannose 1-phosphate <-> D-Mannose 6-phosphate | cytosol | 5.4.2.8 | WP_006288813.1 or WP_006289062.1 | -
Mannose 6-phosphate phosphatase | H2O + D-Mannose 6-phosphate -> D-Mannose + Phosphate | cytosol | - | WP_006289887.1 | -
Hexokinase (D-mannose:ATP) | ATP + D-Mannose -> ADP + H+ + D-Mannose 6-phosphate | cytosol | 2.7.1.7 | - | -
Sucrose hydrolyzing enzyme | H2O + Sucrose -> D-Fructose + D-Glucose | cytosol | 3.2.1.48 | WP_006288524.1 or WP_006290251.1 | -
UDPglucose 4-epimerase | UDPglucose <-> UDPgalactose | cytosol | 5.1.3.2 | WP_036737384.1 | -
Uridine hydrolase | H2O + Uridine -> D-Ribose + Uracil | cytosol | 3.2.2.3 | WP_006288620.1 or WP_006289921.1 | -
Xylose isomerase | D-Xylose <-> D-Xylulose | cytosol | 5.3.1.5 | - | -
Xylulokinase | ATP + D-Xylulose -> ADP + H+ + D-Xylulose 5-phosphate | cytosol | 2.7.1.17 | - | -
Amylomaltase (maltotriose) | Maltose + Maltotriose -> D-Glucose + Maltotetraose | cytosol | 2.4.1.25 | WP_006290111.1 | -
Amylomaltase (maltotetraose) | Maltose + Maltotetraose -> D-Glucose + Maltopentaose | cytosol | 2.4.1.25 | WP_006290111.1 | -
Amylomaltase (maltopentaose) | Maltose + Maltopentaose -> D-Glucose + Maltohexaose | cytosol | 2.4.1.25 | WP_006290111.1 | -
Amylomaltase (maltohexaose) | Maltose + Maltohexaose -> D-Glucose + Maltoheptaose | cytosol | 2.4.1.25 | WP_006290111.1 | -
Maltodextrin glucosidase (maltoheptaose) | H2O + Maltoheptaose -> D-Glucose + Maltohexaose | cytosol | 3.2.1.20 | WP_006288524.1 | -
Maltodextrin glucosidase (maltohexaose) | H2O + Maltohexaose -> D-Glucose + Maltopentaose | cytosol | 3.2.1.20 | WP_006288524.1 | -
Maltodextrin glucosidase (maltopentaose) | H2O + Maltopentaose -> D-Glucose + Maltotetraose | cytosol | 3.2.1.74 | WP_006288524.1 | -
Maltodextrin glucosidase (maltotetraose) | H2O + Maltotetraose -> D-Glucose + Maltotriose | cytosol | - | WP_006288524.1 | -
Maltodextrin glucosidase (maltotriose) | H2O + Maltotriose -> D-Glucose + Maltose | cytosol | 3.2.1.20 | WP_006288524.1 | -
Maltose trehalose isomerase | Trehalose <-> Maltose | cytosol | 5.4.99.16 | WP_006288922.1 | -
Maltooligosyltrehalose synthase (maltotetraose) | Maltotetraose -> Maltosyltrehalose | cytosol | - | WP_006288528.1 | -
Maltooligosyltrehalose trehalohydrolase (maltosyltrehalose) | H2O + Maltosyltrehalose -> Maltose + Trehalose | cytosol | - | - | -
Maltooligosyltrehalose synthase (maltopentaose) | Maltopentaose -> Maltotriosyltrehalose | cytosol | - | WP_006288528.1 | -
Maltooligosyltrehalose trehalohydrolase (maltotriosyltrehalose) | H2O + Maltotriosyltrehalose -> Maltotriose + Trehalose | cytosol | - | - | -
Maltooligosyltrehalose synthase (maltohexaose) | Maltohexaose -> Maltotetraosyltrehalose | cytosol | - | WP_006288528.1 | -
Maltooligosyltrehalose trehalohydrolase (maltotetraosyltrehalose) | H2O + Maltotetraosyltrehalose -> Maltotetraose + Trehalose | cytosol | - | - | -
Maltooligosyltrehalose synthase (maltoheptaose) | Maltoheptaose -> Maltopentaosyltrehalose | cytosol | - | WP_006288528.1 | -
Maltooligosyltrehalose trehalohydrolase (maltopentaosyltrehalose) | H2O + Maltopentaosyltrehalose -> Maltopentaose + Trehalose | cytosol | - | - | -